azospira_genomic (mishakula-group/community_sampling): seleno-amino acid detoxification and volatilization III
Organism: an organism or community that the file does not name
4 reactions and 6 genes.
The model file names no subsystems; reactions are grouped by the subsystem or pathway that their identifiers have in BiGG, VMH, KEGG or MetaCyc, so a group may be only a fragment of its pathway.

1. L-methionine methanethiol-lyase (deaminating;2-oxobutanoate-forming) (oryzae_METGL_oryzae_c), EC 4.4.1.11
   H2O0 [oryzae_c] + L-Methionine0 [oryzae_c] + 0.01 oryzae_METGL_oryzae_c upper bound [fraction_reaction] → NH30 [oryzae_c] + MTTL0 [oryzae_c] + 2-Oxobutyrate0 [oryzae_c]
   Genes: oryzae_NC_016616_1_2159403_2158144 or oryzae_NC_016616_1_2161930_2160770 or oryzae_NC_016616_1_2389801_2388533 or oryzae_NC_016616_1_3231349_3232611 or oryzae_NC_016616_1_3419913_3418765
   KEGG R00654; MetaNetX MNXR101474

2. Selenomethionine methanethiol-lyase (deaminating) (oryzae_rxn03263_oryzae_c0_oryzae_c), EC 4.4.1.1, 4.2.1.15
   H2O0 [oryzae_c] + Selenomethionine0 [oryzae_c] + 0.01 oryzae_rxn03263_oryzae_c0_oryzae_c upper bound [fraction_reaction] ⇌ NH30 [oryzae_c] + 2-Oxobutyrate0 [oryzae_c] + Methaneselenol0 [oryzae_c] + 0.01 oryzae_rxn03263_oryzae_c0_oryzae_c lower bound [fraction_reaction]
   Genes: oryzae_NC_016616_1_2159403_2158144 or oryzae_NC_016616_1_2161921_2160770 or oryzae_NC_016616_1_2389801_2388533 or oryzae_NC_016616_1_3231349_3232611 or oryzae_NC_016616_1_3419913_3418765
   KEGG R04770; MetaNetX MNXR109104

3. L-methionine methanethiol-lyase (oryzae_rxn14359_oryzae_c0_oryzae_c), EC 4.4.1.11
   L-Methionine0 [oryzae_c] + 0.01 oryzae_rxn14359_oryzae_c0_oryzae_c upper bound [fraction_reaction] ⇌ MTTL0 [oryzae_c] + 2-Aminobut-2-enoate0 [oryzae_c] + 0.01 oryzae_rxn14359_oryzae_c0_oryzae_c lower bound [fraction_reaction]
   Genes: oryzae_NC_016616_1_2159403_2158144 or oryzae_NC_016616_1_2161930_2160770 or oryzae_NC_016616_1_2389801_2388533 or oryzae_NC_016616_1_3231349_3232611 or oryzae_NC_016616_1_3419913_3418765
   KEGG R08635; MetaNetX MNXR112155

4. 2-Aminobut-2-enoate aminohydrolase (spontaneous) (oryzae_rxn14167_oryzae_c0_oryzae_c), EC 4.4.1.1, 4.2.1.15
   H2O0 [oryzae_c] + 2-Aminobut-2-enoate0 [oryzae_c] + 0.01 oryzae_rxn14167_oryzae_c0_oryzae_c upper bound [fraction_reaction] → NH30 [oryzae_c] + 2-Oxobutyrate0 [oryzae_c]
   Genes: oryzae_NC_016616_1_2159403_2158144 or oryzae_NC_016616_1_2161921_2160770 or oryzae_NC_016616_1_2389801_2388533 or oryzae_NC_016616_1_3231349_3232611 or oryzae_NC_016616_1_3419913_3418765
   KEGG R08637; MetaNetX MNXR112157

Genes: oryzae_NC_016616_1_2159403_2158144, oryzae_NC_016616_1_2161930_2160770, oryzae_NC_016616_1_2389801_2388533, oryzae_NC_016616_1_3231349_3232611, oryzae_NC_016616_1_3419913_3418765, oryzae_NC_016616_1_2161921_2160770